# Glyoxylate and dicarboxylate metabolism - Salmonella enterica subsp. enterica serovar Agona 24249
KEGG pathway sens00630
Organism: Salmonella enterica subsp. enterica serovar Agona 24249 (Prokaryotes > Bacteria > Enterobacteria > Salmonella)
The steps and any description are KEGG's general ones. This genome's genes are matched to them by orthology.
Class: Metabolism > Carbohydrate metabolism

## Glyoxylate cycle (module M00012, complete in this genome)
1. Acetyl-CoA + Oxaloacetate <=> Citrate. Citrate + CoA <=> Acetyl-CoA + H2O + Oxaloacetate (R00351, EC 2.3.3.1, 2.3.3.5). Catalysed by citrate synthase: gltA (Q786_03535); 2-methylcitrate synthase: Q786_01810.
2. Citrate <=> cis-Aconitate. Citrate <=> cis-Aconitate + H2O (R01325, EC 4.2.1.3). Catalysed by aconitate hydratase: Q786_06635; aconitate hydratase 2 / 2-methylisocitrate dehydratase: Q786_00805.
3. cis-Aconitate <=> Isocitrate. Isocitrate <=> cis-Aconitate + H2O (R01900, EC 4.2.1.3). Catalysed by aconitate hydratase: Q786_06635; aconitate hydratase 2 / 2-methylisocitrate dehydratase: Q786_00805.
4. Isocitrate => Glyoxylate. Isocitrate <=> Succinate + Glyoxylate (R00479, EC 4.1.3.1). Catalysed by isocitrate/methylisocitrate lyase: Q786_20495.
5. Acetyl-CoA + Glyoxylate <=> (S)-Malate. (S)-Malate + CoA <=> Acetyl-CoA + H2O + Glyoxylate (R00472, EC 2.3.3.9). Catalysed by malate synthase: Q786_20490.
6. (S)-Malate <=> Oxaloacetate. (S)-Malate + NAD+ <=> Oxaloacetate + NADH + H+ (R00342, EC 1.1.1.37). Catalysed by malate dehydrogenase: Q786_16380.

## Further reactions
Acetyl-CoA => Acetoacetyl-CoA. 2 Acetyl-CoA <=> CoA + Acetoacetyl-CoA (R00238, EC 2.3.1.9). Catalysed by acetyl-CoA C-acetyltransferase: Q786_14605.
2-Phosphoglycolate => Glycolate. 2-Phosphoglycolate + H2O <=> Glycolate + Orthophosphate (R01334, EC 3.1.3.18). Catalysed by phosphoglycolate phosphatase: Q786_16990.
Hydrogen peroxide => Oxygen. 2 Hydrogen peroxide <=> Oxygen + 2 H2O (R00009, EC 1.11.1.6). Catalysed by catalase: katE (Q786_08665).
Glycine => L-Serine. 5,10-Methylenetetrahydrofolate + Glycine + H2O <=> Tetrahydrofolate + L-Serine (R00945, EC 2.1.2.1). Catalysed by glycine hydroxymethyltransferase: glyA (Q786_12650).
Hydroxypyruvate => D-Glycerate. D-Glycerate + NAD+ <=> Hydroxypyruvate + NADH + H+ (R01388, EC 1.1.1.81). Catalysed by glyoxylate/hydroxypyruvate/2-ketogluconate reductase: Q786_17810; glyoxylate/hydroxypyruvate reductase: ghrA (Q786_09585).
Hydroxypyruvate => D-Glycerate. D-Glycerate + NADP+ <=> Hydroxypyruvate + NADPH + H+ (R01392, EC 1.1.1.79, 1.1.1.81). Catalysed by glyoxylate/hydroxypyruvate/2-ketogluconate reductase: Q786_17810; glyoxylate/hydroxypyruvate reductase: ghrA.
Glycine => Ammonia. Glycine + Tetrahydrofolate + NAD+ <=> 5,10-Methylenetetrahydrofolate + Ammonia + CO2 + NADH + H+ (R01221, EC 1.4.1.27). Catalysed by glycine cleavage system P protein (glycine dehydrogenase): Q786_14780; dihydrolipoyl dehydrogenase: Q786_00780; glycine cleavage system T protein (aminomethyltransferase): gcvT (Q786_14790); glycine cleavage system H protein: Q786_14785.
Glyoxylate => 2-Hydroxy-3-oxopropanoate. 2 Glyoxylate <=> 2-Hydroxy-3-oxopropanoate + CO2 (R00013, EC 4.1.1.47). Catalysed by tartronate-semialdehyde synthase: Q786_02555.
Formate <=> CO2. Formate + NAD+ <=> H+ + CO2 + NADH (R00519, EC 1.17.1.9). Catalysed by formate dehydrogenase iron-sulfur subunit: Q786_19790; formate dehydrogenase subunit gamma: Q786_19785.
Glycolate <=> Glyoxylate. Glycolate + NADP+ <=> Glyoxylate + NADPH + H+ (R00465, EC 1.1.1.79). Catalysed by glyoxylate/hydroxypyruvate/2-ketogluconate reductase: Q786_17810; glyoxylate/hydroxypyruvate reductase: ghrA.
L-Glutamate => L-Glutamine. ATP + L-Glutamate + Ammonia <=> ADP + Orthophosphate + L-Glutamine (R00253, EC 6.3.1.2). Catalysed by glutamine synthetase: glnA (Q786_19640).
Hydroxypyruvate <=> 2-Hydroxy-3-oxopropanoate (R01394, EC 5.3.1.22). Catalysed by hydroxypyruvate isomerase: Q786_02560.
D-Glycerate <=> 2-Hydroxy-3-oxopropanoate. D-Glycerate + NAD+ <=> 2-Hydroxy-3-oxopropanoate + NADH + H+ (R01745, EC 1.1.1.60). Catalysed by 2-hydroxy-3-oxopropionate reductase: Q786_02565, garR (Q786_15845).
D-Glycerate <=> 2-Hydroxy-3-oxopropanoate. D-Glycerate + NADP+ <=> 2-Hydroxy-3-oxopropanoate + NADPH + H+ (R01747, EC 1.1.1.60). Catalysed by 2-hydroxy-3-oxopropionate reductase: Q786_02565, garR.
D-Glycerate => 2-Phospho-D-glycerate. D-Glycerate + ATP <=> 2-Phospho-D-glycerate + ADP (R08572, EC 2.7.1.165). Catalysed by glycerate 2-kinase: Q786_02590, Q786_12320, Q786_14305, Q786_15840.
Acetate => Acetyl-CoA. ATP + Acetate + CoA <=> AMP + Diphosphate + Acetyl-CoA (R00235, EC 6.2.1.1). Catalysed by acetyl-CoA synthetase: Q786_20985.
(R,R)-Tartaric acid <=> Oxaloacetate. (R,R)-Tartaric acid <=> Oxaloacetate + H2O (R00339, EC 4.2.1.32). Catalysed by L(+)-tartrate dehydratase alpha subunit: Q786_16360; L(+)-tartrate dehydratase beta subunit: Q786_16355.
4-Hydroxy-2-oxoglutarate <=> Pyruvate + Glyoxylate (R00470, EC 4.1.3.42). Catalysed by 2-dehydro-3-deoxyphosphogluconate aldolase / (4S)-4-hydroxy-2-oxoglutarate aldolase: Q786_05780.
N-Formylderivatives => Formate. 10-Formyltetrahydrofolate + H2O <=> Formate + Tetrahydrofolate (R00944, EC 3.5.1.10). Catalysed by formyltetrahydrofolate deformylase: Q786_06410.
Ethylene glycol <=> Glycolaldehyde. Ethylene glycol + NAD+ <=> Glycolaldehyde + NADH + H+ (R01781, EC 1.1.1.77). Catalysed by lactaldehyde reductase: Q786_14370.

## Compounds on the reference map, across all species
Oxygen; CO2; Ammonia; Pyruvate; Acetyl-CoA; L-Glutamate; 2-Oxoglutarate; Hydrogen peroxide; Acetate; Oxaloacetate; Glycine; Succinate; Glyoxylate; Formate; L-Glutamine; L-Serine; Succinyl-CoA; Propanoyl-CoA; Glycerone phosphate; Butanoyl-CoA; (S)-Malate; Citrate; Glycolate; Hydroxypyruvate; 3-Phospho-D-glycerate; Oxalate; D-Glycerate; Glycolaldehyde; Isocitrate; Oxalyl-CoA; Acetoacetyl-CoA; cis-Aconitate; meso-Tartaric acid; 2-Phospho-D-glycerate; (S)-Methylmalonyl-CoA; Formyl-CoA; Crotonoyl-CoA; Pentanoyl-CoA; (R,R)-Tartaric acid; Dihydroxyfumarate; 2-Phosphoglycolate; 4-Hydroxy-2-oxoglutarate; 2-Hydroxy-3-oxopropanoate; D-Ribulose 1,5-bisphosphate; (R)-Methylmalonyl-CoA; Ethylene glycol; Mesaconate; 3-Ethylmalate; 3-Oxalomalate; 3-Propylmalate; Formyl phosphate; 2-Hydroxy-3-oxoadipate; 2-Hydroxy-3-oxosuccinate; trans-2,3-Epoxysuccinate; (R)-3-Hydroxybutanoyl-CoA; L-threo-3-Methylaspartate; L-Malyl-CoA; L-erythro-3-Methylmalyl-CoA; 2-Methylfumaryl-CoA; N-Formylderivatives; (2S)-Ethylmalonyl-CoA; (2S)-Methylsuccinyl-CoA; (2R)-Ethylmalonyl-CoA; D-Ribulose 1-phosphate

## Modules complete in this genome
Glyoxylate cycle (M00012)
Glycine cleavage system (M00621)

## Related pathways
Glycolysis / Gluconeogenesis; Citrate cycle (TCA cycle); Pentose phosphate pathway; Ascorbate and aldarate metabolism; Fatty acid degradation; Purine metabolism; Alanine, aspartate and glutamate metabolism; Glycine, serine and threonine metabolism; Pyruvate metabolism; Carbon fixation by Calvin cycle; Vitamin B6 metabolism; Nitrogen metabolism
